Cardiolipin Biosynthesis CL(16:1(9Z)/22:5(4Z,7Z,10Z,13Z,16Z)/14:0/22:6(4Z,7Z,10Z,13Z,16Z,19Z)) (SMP0211359)

Organism: Homo sapiens
Category: Metabolite Pathway / Metabolic

Summary:
Cardiolipin (CL) is an important component of the inner mitochondrial membrane where it constitutes about 20% of the total lipid composition. It is essential for the optimal function of numerous enzymes that are involved in mitochondrial energy metabolism (Wikipedia). Cardiolipin biosynthesis occurs mainly in the mitochondria, but there also exists an alternative synthesis route for CDP-diacylglycerol that takes place in the endoplasmic reticulum. This second route may supplement this pathway. All membrane-localized enzymes are coloured dark green in the image. First, dihydroxyacetone phosphate (or glycerone phosphate) from glycolysis is used by the cytosolic enzyme glycerol-3-phosphate dehydrogenase [NAD(+)] to synthesize sn-glycerol 3-phosphate. Second, the mitochondrial outer membrane enzyme glycerol-3-phosphate acyltransferase esterifies an acyl-group to the sn-1 position of sn-glycerol 3-phosphate to form 1-acyl-sn-glycerol 3-phosphate (lysophosphatidic acid or LPA). Third, the enzyme 1-acyl-sn-glycerol-3-phosphate acyltransferase converts LPA into phosphatidic acid (PA or 1,2-diacyl-sn-glycerol 3-phosphate) by esterifying an acyl-group to the sn-2 position of the glycerol backbone. PA is then transferred to the inner mitochondrial membrane to continue cardiolipin synthesis. Fourth, magnesium-dependent phosphatidate cytidylyltransferase catalyzes the conversion of PA into CDP-diacylglycerol. Fifth, CDP-diacylglycerol--glycerol-3-phosphate 3-phosphatidyltransferase synthesizes phosphatidylglycerophosphate (PGP). Sixth, phosphatidylglycerophosphatase and protein-tyrosine phosphatase dephosphorylates PGP to form phosphatidylglycerol (PG). Last, cardiolipin synthase catalyzes the synthesis of cardiolipin by transferring a phosphatidyl group from a second CDP-diacylglycerol to PG. It requires a divalent metal cation cofactor.

Reactions among these elements:
1. Dihydroxyacetone phosphate + NADH => Glycerol 3-phosphate + NAD; catalysed by Glycerol-3-phosphate dehydrogenase [NAD(+)], cytoplasmic (GPD1)
2. LysoPA(16:1(9Z)/0:0) + Osbondoyl-CoA => PA(16:1(9Z)/22:5(4Z,7Z,10Z,13Z,16Z)) + Coenzyme A; catalysed by 1-Acyl-sn-glycerol-3-phosphate acyltransferase epsilon (AGPAT5)
3. Cytidine triphosphate + PA(16:1(9Z)/22:5(4Z,7Z,10Z,13Z,16Z)) => Pyrophosphate + CDP-DG(16:1(9Z)/22:5(4Z,7Z,10Z,13Z,16Z)); catalysed by Phosphatidate cytidylyltransferase 2 (CDS2)
4. CDP-DG(16:1(9Z)/22:5(4Z,7Z,10Z,13Z,16Z)) + Glycerol 3-phosphate => PGP(16:1(9Z)/22:5(4Z,7Z,10Z,13Z,16Z)) + Cytidine monophosphate; catalysed by CDP-diacylglycerol--glycerol-3-phosphate 3-phosphatidyltransferase, mitochondrial (PGS1)

Proteins:
Glycerol-3-phosphate dehydrogenase [NAD(+)], cytoplasmic (GPD1, P21695); 1-Acyl-sn-glycerol-3-phosphate acyltransferase epsilon (AGPAT5, Q9NUQ2); Phosphatidate cytidylyltransferase 2 (CDS2, O95674); CDP-diacylglycerol--glycerol-3-phosphate 3-phosphatidyltransferase, mitochondrial (PGS1, Q32NB8); Phosphatidylglycerophosphatase and protein-tyrosine phosphatase 1 (PTPMT1, Q8WUK0); Cardiolipin synthase (CRLS1, Q9UJA2); Glycerol-3-phosphate acyltransferase

Genes in the diagram:
GPAM

Metabolites:
CDP-DG(16:1(9Z)/22:5(4Z,7Z,10Z,13Z,16Z)); Coenzyme A; Cytidine monophosphate; Cytidine triphosphate; Dihydroxyacetone phosphate; Glycerol 3-phosphate; Hydrogen Ion; LysoPA(16:1(9Z)/0:0); NAD; NADH; Osbondoyl-CoA; PA(16:1(9Z)/22:5(4Z,7Z,10Z,13Z,16Z)); PG(16:0/16:0); PGP(16:1(9Z)/22:5(4Z,7Z,10Z,13Z,16Z)); Phosphate; Pyrophosphate; Water

References:
PMID 16678169, PMID 21173190, PMID 22409430, PMID 16460752, PMID 24549054, PMID 7772607, PMID 14702039, PMID 17974005